Citric acid cycle in Salmonella enterica subsp enterica serovar Typhimurium str U288
Subsystem of AGORA2 Salmonella enterica subsp enterica serovar Typhimurium str U288, a genome-scale metabolic model of Salmonella enterica subsp enterica serovar Typhimurium str U288, version 2.01. It holds 23 reactions and 38 genes.

1. aconitase (half-reaction A, Citrate hydro-lyase), EC 4.2.1.3
   Citrate <=> cis-Aconitate + H2O  (cytosol)
   Genes: STU288_RS00800 or ((STU288_RS05035 or WP_000099475.1) and STU288_RS05035)

2. aconitase (half-reaction B, Isocitrate hydro-lyase), EC 4.2.1.3
   cis-Aconitate + H2O <=> Isocitrate  (cytosol)
   Genes: STU288_RS00800 or ((WP_000099475.1 or STU288_RS05035) and STU288_RS05035)

3. isocitrate dehydrogenase NAD irreversible
   Isocitrate + NAD+ => 2-Oxoglutarate + CO2 + NADH  (cytosol)

4. 2-oxoglutarate dehydrogenase, EC 1.2.4.2
   2-Oxoglutarate + H+ + Thiamine diphosphate => 3-Carboxy-1-hydroxypropyl-ThPP + CO2  (cytosol)
   Genes: 1171376.3.166_13.peg or 1171376.3.2258_12.peg or 1171376.3.2259_11.peg

5. 3-Carboxy-1-hydroxypropyl-ThPP:lipoamide, EC 1.2.4.2
   3-Carboxy-1-hydroxypropyl-ThPP + lipoamide <=> S-Succinyldihydrolipoamide + Thiamine diphosphate  (cytosol)
   Genes: 1171376.3.166_13.peg or 1171376.3.2258_12.peg or 1171376.3.2259_11.peg

6. Isocitrate Dehydrogenase (NADP), EC 1.1.1.42
   Isocitrate + NADP+ => 2-Oxoglutarate + CO2 + NADPH  (cytosol)
   Genes: 1171376.3.536_7.peg

7. Isocitrate lyase, EC 4.1.3.1
   Isocitrate => glyoxylate + Succinate  (cytosol)
   Genes: 1171376.3.4436_41.peg

8. succinate dehydrogenase
   FAD + Succinate => FADH2 + Fumarate  (cytosol)

9. fumarate reductase, EC 1.3.99.1
   Fumarate + Menaquinol 8 => Menaquinone 8 + Succinate  (cytosol)
   Genes: 1171376.3.4611_26.peg or 1171376.3.4612_24.peg

10. succinate dehydrogenase (irreversible) (menaquinone8)
   Menaquinone 8 + Succinate => Fumarate + Menaquinol 8  (cytosol)
   Genes: 1171376.3.2262_33.peg or 1171376.3.2263_29.peg

11. fumarate reductase, EC 1.3.99.1
   2-Demethylmenaquinol 8 + Fumarate => 2-Demethylmenaquinone 8 + Succinate  (cytosol)
   Genes: 1171376.3.4611_26.peg or 1171376.3.4612_24.peg

12. succinate dehydrogenase (irreversible), EC 1.3.5.2
   Ubiquinone-8 + Succinate => Fumarate + Ubiquinol-8  (cytosol)
   Genes: 1171376.3.2262_33.peg or 1171376.3.2263_29.peg

13. fumarate reductase, EC 1.3.99.1
   Fumarate + Ubiquinol-8 => Ubiquinone-8 + Succinate  (cytosol)

14. succinyl-CoA synthetase (ADP-forming), EC 6.2.1.5
   ATP + CoA + Succinate <=> ADP + phosphate + Succinyl-CoA  (cytosol)
   Genes: 1171376.3.2256_20.peg or 1171376.3.2257_21.peg

15. succinyl-CoA:enzyme N6-(dihydrolipoyl)lysine S-succinyltransferase, irreversible
   dihydrolipoamide + Succinyl-CoA => S-Succinyldihydrolipoamide + CoA  (cytosol)
   Genes: 1171376.3.166_13.peg or 1171376.3.2258_12.peg or 1171376.3.2259_11.peg

16. Fumarase, EC 4.2.1.2
   Fumarate + H2O <=> L-malate  (cytosol)
   Genes: 1171376.3.4564_35.peg or 1171376.3.4597_36.peg or 1171376.3.773_34.peg or 1171376.3.774_36.peg

17. Malate Dehydrogenase, EC 1.1.1.299, 1.1.1.37
   L-malate + NAD+ <=> H+ + NADH + Oxaloacetate  (cytosol)
   Genes: 1171376.3.3595_38.peg

18. ITP oxaloacetate carboxy lyase adding ITP phosphoenolpyruvate forming, irreversible
   ITP(3-) + Oxaloacetate => CO2 + IDP(3-) + Phosphoenolpyruvate  (cytosol)
   Genes: STU288_RS19055 or WP_001541625.1

19. Oxaloacetate synthase, reversible, EC 2.3.3.1, 2.3.3.3, 4.1.3.7
   Citrate + CoA + H+ <=> Acetyl-CoA + H2O + Oxaloacetate  (cytosol)
   Genes: 1171376.3.2264.peg

20. phosphoenolpyruvate carboxykinase, EC 4.1.1.49
   ATP + Oxaloacetate => ADP + CO2 + Phosphoenolpyruvate  (cytosol)
   Genes: STU288_RS17905

21. malic enzyme (NAD), EC 1.1.1.38
   L-malate + NAD+ => CO2 + NADH + Pyruvate  (cytosol)
   Genes: STU288_RS04280 or WP_000450511.1

22. Citrate Lyase, EC 4.1.3.6
   Citrate => Acetate + Oxaloacetate  (cytosol)
   Genes: (STU288_RS11485 or STU288_RS00300) or (STU288_RS00305 or STU288_RS11490) or (STU288_RS11480 or STU288_RS00295)

23. succinate dehyrdogenase, EC 1.3.99.1
   FADH2 + Ubiquinone-8 <=> FAD + Ubiquinol-8  (cytosol)
   Genes: ((WP_000775561.1 or STU288_RS22145 or STU288_RS10915) and (STU288_RS22140 or STU288_RS10910)) or STU288_RS10925 or STU288_RS10920

Genes: 1171376.3.166_13.peg, 1171376.3.2258_12.peg, 1171376.3.2259_11.peg, STU288_RS00800, STU288_RS05035, WP_000099475.1, STU288_RS11485, STU288_RS00300, STU288_RS00305, STU288_RS11490, STU288_RS11480, STU288_RS00295, 1171376.3.4611_26.peg, 1171376.3.4612_24.peg, 1171376.3.4564_35.peg, 1171376.3.4597_36.peg, 1171376.3.773_34.peg, 1171376.3.774_36.peg, 1171376.3.536_7.peg, 1171376.3.4436_41.peg, 1171376.3.3595_38.peg, STU288_RS04280, WP_000450511.1, STU288_RS19055, WP_001541625.1, 1171376.3.2264.peg, STU288_RS17905, WP_000775561.1, STU288_RS22145, STU288_RS10915, STU288_RS22140, STU288_RS10910, STU288_RS10925, STU288_RS10920, 1171376.3.2262_33.peg, 1171376.3.2263_29.peg, 1171376.3.2256_20.peg, 1171376.3.2257_21.peg